One subsystem of blankName (saracardoso/Metabolic_Models), a genome-scale metabolic model of Homo sapiens: 38 reactions and 12 genes.

1. MAR03170, EC 1.3.8.7, 1.3.8.8, 1.3.8.9, 1.3.99.-
   FAD + heneicosanoyl-CoA => (2E)-heneicosenoyl-CoA + FADH2  (mitochondria)
   Genes: ACADVL or ACADL or ACADM or ACAD9

2. MAR03171, EC 4.2.1.17
   (2E)-heneicosenoyl-CoA + H2O => 3-hydroxyheneicosanoyl-CoA  (mitochondria)
   Genes: HADHA and EHHADH and ECHS1

3. MAR03172, EC 1.1.1.35, 1.1.1.211
   3-hydroxyheneicosanoyl-CoA + NAD+ => 3-oxoheneicosanoyl-CoA + H+ + NADH  (mitochondria)
   Genes: HSD17B10 and HADHA and HADH

4. MAR03173, EC 2.3.1.16, 1.1.1.211
   3-oxoheneicosanoyl-CoA + CoA => acetyl-CoA + nonadecanoyl-CoA  (mitochondria)
   Genes: HADHA and HADHB and ACAA2

5. MAR03174, EC 1.3.8.7, 1.3.8.8, 1.3.8.9, 1.3.99.-
   FAD + nonadecanoyl-CoA => (2E)-nonadecenoyl-CoA + FADH2  (mitochondria)
   Genes: ACADVL or ACADL or ACADM or ACAD9

6. MAR03175, EC 4.2.1.17
   (2E)-nonadecenoyl-CoA + H2O => 3-hydroxynonadecanoyl-CoA  (mitochondria)
   Genes: HADHA and EHHADH and ECHS1

7. MAR03176, EC 1.1.1.35, 1.1.1.211
   3-hydroxynonadecanoyl-CoA + NAD+ => 3-oxononadecanoyl-CoA + H+ + NADH  (mitochondria)
   Genes: HSD17B10 and HADHA and HADH

8. MAR03177, EC 2.3.1.16, 1.1.1.211
   3-oxononadecanoyl-CoA + CoA => acetyl-CoA + heptadecanoyl-CoA  (mitochondria)
   Genes: HADHA and HADHB and ACAA2

9. MAR03178, EC 1.3.8.7, 1.3.8.8, 1.3.8.9, 1.3.99.-
   FAD + heptadecanoyl-CoA => (2E)-heptadecenoyl-CoA + FADH2  (mitochondria)
   Genes: ACADVL or ACADL or ACADM or ACAD9

10. MAR03179, EC 4.2.1.17
   (2E)-heptadecenoyl-CoA + H2O => 3-hydroxyheptadecanoyl-CoA  (mitochondria)
   Genes: HADHA and EHHADH and ECHS1

11. MAR03180, EC 1.1.1.35, 1.1.1.211
   3-hydroxyheptadecanoyl-CoA + NAD+ => 3-oxoheptadecanoyl-CoA + H+ + NADH  (mitochondria)
   Genes: HSD17B10 and HADHA and HADH

12. MAR03181, EC 2.3.1.16, 1.1.1.211
   3-oxoheptadecanoyl-CoA + CoA => acetyl-CoA + pentadecanoyl-CoA  (mitochondria)
   Genes: HADHA and HADHB and ACAA2

13. MAR03182, EC 1.3.8.7, 1.3.8.8, 1.3.8.9, 1.3.99.-
   FAD + pentadecanoyl-CoA => (2E)-pentadecenoyl-CoA + FADH2  (mitochondria)
   Genes: ACADVL or ACADL or ACADM or ACAD9

14. MAR03183, EC 4.2.1.17
   (2E)-pentadecenoyl-CoA + H2O => 3-hydroxypentadecanoyl-CoA  (mitochondria)
   Genes: HADHA and EHHADH and ECHS1

15. MAR03184, EC 1.1.1.35, 1.1.1.211
   3-hydroxypentadecanoyl-CoA + NAD+ => 3-oxopentadecanoyl-CoA + H+ + NADH  (mitochondria)
   Genes: HSD17B10 and HADHA and HADH

16. MAR03185, EC 2.3.1.16, 1.1.1.211
   3-oxopentadecanoyl-CoA + CoA => acetyl-CoA + tridecanoyl-CoA  (mitochondria)
   Genes: HADHA and HADHB and ACAA2

17. MAR03186, EC 1.3.8.7, 1.3.8.8, 1.3.8.9, 1.3.99.-
   FAD + tridecanoyl-CoA => (2E)-tridecenoyl-CoA + FADH2  (mitochondria)
   Genes: ACADVL or ACADL or ACADM or ACAD9

18. MAR03187, EC 4.2.1.17
   (2E)-tridecenoyl-CoA + H2O => 3-hydroxytridecanoyl-CoA  (mitochondria)
   Genes: HADHA and EHHADH and ECHS1

19. MAR03188, EC 1.1.1.35, 1.1.1.211
   3-hydroxytridecanoyl-CoA + NAD+ => 3-oxotridecanoyl-CoA + H+ + NADH  (mitochondria)
   Genes: HSD17B10 and HADHA and HADH

20. MAR03189, EC 2.3.1.16, 1.1.1.211
   3-oxotridecanoyl-CoA + CoA => acetyl-CoA + undecanoyl-CoA  (mitochondria)
   Genes: HADHA and HADHB and ACAA2

21. MAR03190, EC 1.3.8.7, 1.3.99.-
   FAD + undecanoyl-CoA => (2E)-undecenoyl-CoA + FADH2  (mitochondria)
   Genes: ACADM or ACAD9

22. MAR03191, EC 4.2.1.17
   (2E)-undecenoyl-CoA + H2O => 3-hydroxyundecanoyl-CoA  (mitochondria)
   Genes: HADHA and EHHADH and ECHS1

23. MAR03192, EC 1.1.1.35, 1.1.1.211
   3-hydroxyundecanoyl-CoA + NAD+ => 3-oxoundecanoyl-CoA + H+ + NADH  (mitochondria)
   Genes: HSD17B10 and HADHA and HADH

24. MAR03193, EC 2.3.1.16, 1.1.1.211
   3-oxoundecanoyl-CoA + CoA => acetyl-CoA + nonanoyl-CoA  (mitochondria)
   Genes: HADHA and HADHB and ACAA2

25. MAR03194, EC 1.3.8.7, 1.3.99.-
   FAD + nonanoyl-CoA => (2E)-nonenoyl-CoA + FADH2  (mitochondria)
   Genes: ACADM or ACAD9

26. MAR03195, EC 4.2.1.17
   (2E)-nonenoyl-CoA + H2O => 3-hydroxynonanoyl-CoA  (mitochondria)
   Genes: HADHA and EHHADH and ECHS1

27. MAR03196, EC 1.1.1.35, 1.1.1.211
   3-hydroxynonanoyl-CoA + NAD+ => 3-oxononanoyl-CoA + H+ + NADH  (mitochondria)
   Genes: HSD17B10 and HADHA and HADH

28. MAR03197, EC 2.3.1.16, 1.1.1.211
   3-oxononanoyl-CoA + CoA => acetyl-CoA + heptanoyl-CoA  (mitochondria)
   Genes: HADHA and HADHB and ACAA2

29. MAR03198, EC 1.3.8.7, 1.3.99.-
   FAD + heptanoyl-CoA => (2E)-heptenoyl-CoA + FADH2  (mitochondria)
   Genes: ACADM or ACAD9

30. MAR03199, EC 4.2.1.17
   (2E)-heptenoyl-CoA + H2O => 3-hydroxyheptanoyl-CoA  (mitochondria)
   Genes: HADHA and EHHADH and ECHS1

31. MAR03200, EC 1.1.1.35, 1.1.1.211
   3-hydroxyheptanoyl-CoA + NAD+ => 3-oxoheptanoyl-CoA + H+ + NADH  (mitochondria)
   Genes: HSD17B10 and HADHA and HADH

32. MAR03201, EC 2.3.1.16, 1.1.1.211
   3-oxoheptanoyl-CoA + CoA => acetyl-CoA + pentanoyl-CoA  (mitochondria)
   Genes: HADHA and HADHB and ACAA2

33. MAR03202, EC 1.3.8.5
   FAD + pentanoyl-CoA => (2E)-pentenoyl-CoA + FADH2  (mitochondria)
   Genes: ACADSB

34. MAR03203, EC 4.2.1.17
   (2E)-pentenoyl-CoA + H2O => 3-hydroxypentanoyl-CoA  (mitochondria)
   Genes: HADHA and EHHADH and ECHS1

35. MAR03204, EC 1.1.1.35, 1.1.1.211
   3-hydroxypentanoyl-CoA + NAD+ => 3-oxopentanoyl-CoA + H+ + NADH  (mitochondria)
   Genes: HSD17B10 and HADHA and HADH

36. MAR03205, EC 2.3.1.16, 1.1.1.211
   3-oxopentanoyl-CoA + CoA => acetyl-CoA + propanoyl-CoA  (mitochondria)
   Genes: HADHA and HADHB and ACAA2

37. MAR03396
   (10Z)-heptadecenoyl-CoA + 7 CoA + 6 FAD + 7 H2O + 7 NAD+ => 7 acetyl-CoA + 6 FADH2 + 7 H+ + 7 NADH + propanoyl-CoA  (mitochondria)

38. MAR03397
   9-heptadecenoyl-CoA + 7 CoA + 6 FAD + 7 H2O + 7 NAD+ => 7 acetyl-CoA + 6 FADH2 + 7 H+ + 7 NADH + propanoyl-CoA  (mitochondria)

Genes: ACADVL, ACADL, ACADM, ACAD9, HADHA, EHHADH, ECHS1, HSD17B10, HADH, HADHB, ACAA2, ACADSB

Subsystem: Beta oxidation of odd-chain fatty acids (mitochondrial)